Gut microbiome atlas model msp_1979: Glyoxylate and dicarboxylate metabolism
Organism: Lachnospiraceae bacterium UBA3273 (metagenomic species pangenome msp_1979)
7 reactions.
The model file names no subsystems; reactions are grouped by the subsystem or pathway that their identifiers have in BiGG, VMH, KEGG or MetaCyc, so a group may be only a fragment of its pathway.

1. Formate:NAD+ oxidoreductase (rxn00371), EC 1.2.1.2
   NAD + Formate => NADH + CO2  (cytosol)

2. 2-Phosphoglycolate phosphohydrolase (rxn00980), EC 3.1.3.18
   H2O + 2-Phosphoglycolate => Phosphate + H+ + Glycolate  (cytosol)

3. (S)-2-Hydroxy-acid:oxygen 2-oxidoreductase (rxn00333), EC 1.1.3.15
   O2 + Glycolate => H2O2 + Glyoxalate  (cytosol)

4. Glycolate:NAD+ oxidoreductase (rxn00512), EC 1.1.1.26, 1.1.1.29
   NADH + Glyoxalate + H+ => NAD + Glycolate  (cytosol)

5. Glycol:NAD+ oxidoreductase (rxn01305), EC 1.1.1.77
   NAD + 1,2-Ethanediol <=> NADH + H+ + Glycolaldehyde  (cytosol)

6. glycolaldehyde:NAD+ oxidoreductase (rxn00979), EC 1.2.1.21
   H2O + NAD + Glycolaldehyde => NADH + 2 H+ + Glycolate  (cytosol)

7. L-Glutamate:ferredoxin oxidoreductase (transaminating) (rxn12822), EC 1.4.7.1
   2-Oxoglutarate + L-Glutamine + 2 H+ + 2 Reducedferredoxin => 2 L-Glutamate + 2 Oxidizedferredoxin  (cytosol)